Cardiolipin Biosynthesis CL(8:0/13:0/i-19:0/i-21:0) (SMP0228803)

Organism: Homo sapiens
Category: Metabolite Pathway / Metabolic

Description
Cardiolipin (CL) is an important component of the inner mitochondrial membrane where it constitutes about 20% of the total lipid composition. It is essential for the optimal function of numerous enzymes that are involved in mitochondrial energy metabolism (Wikipedia). Cardiolipin biosynthesis occurs mainly in the mitochondria, but there also exists an alternative synthesis route for CDP-diacylglycerol that takes place in the endoplasmic reticulum. This second route may supplement this pathway. All membrane-localized enzymes are coloured dark green in the image. First, dihydroxyacetone phosphate (or glycerone phosphate) from glycolysis is used by the cytosolic enzyme glycerol-3-phosphate dehydrogenase [NAD(+)] to synthesize sn-glycerol 3-phosphate. Second, the mitochondrial outer membrane enzyme glycerol-3-phosphate acyltransferase esterifies an acyl-group to the sn-1 position of sn-glycerol 3-phosphate to form 1-acyl-sn-glycerol 3-phosphate (lysophosphatidic acid or LPA). Third, the enzyme 1-acyl-sn-glycerol-3-phosphate acyltransferase converts LPA into phosphatidic acid (PA or 1,2-diacyl-sn-glycerol 3-phosphate) by esterifying an acyl-group to the sn-2 position of the glycerol backbone. PA is then transferred to the inner mitochondrial membrane to continue cardiolipin synthesis. Fourth, magnesium-dependent phosphatidate cytidylyltransferase catalyzes the conversion of PA into CDP-diacylglycerol. Fifth, CDP-diacylglycerol--glycerol-3-phosphate 3-phosphatidyltransferase synthesizes phosphatidylglycerophosphate (PGP). Sixth, phosphatidylglycerophosphatase and protein-tyrosine phosphatase dephosphorylates PGP to form phosphatidylglycerol (PG). Last, cardiolipin synthase catalyzes the synthesis of cardiolipin by transferring a phosphatidyl group from a second CDP-diacylglycerol to PG. It requires a divalent metal cation cofactor.

Reactions among these elements
1. Dihydroxyacetone phosphate + NADH => Glycerol 3-phosphate + NAD; catalyst: Glycerol-3-phosphate dehydrogenase [NAD(+)], cytoplasmic (GPD1)
2. Octanoyl-CoA + Glycerol 3-phosphate => Coenzyme A + LysoPA(8:0/0:0); catalyst: Glycerol-3-phosphate acyltransferase (GPAM)
3. LysoPA(8:0/0:0) + Tridecanoyl-CoA => Coenzyme A + PA(8:0/13:0); catalyst: 1-Acyl-sn-glycerol-3-phosphate acyltransferase epsilon

Proteins
Glycerol-3-phosphate dehydrogenase [NAD(+)], cytoplasmic (GPD1, P21695); 1-Acyl-sn-glycerol-3-phosphate acyltransferase epsilon (AGPAT5, Q9NUQ2); Phosphatidate cytidylyltransferase 2 (CDS2, O95674); CDP-diacylglycerol--glycerol-3-phosphate 3-phosphatidyltransferase, mitochondrial (PGS1, Q32NB8); Phosphatidylglycerophosphatase and protein-tyrosine phosphatase 1 (PTPMT1, Q8WUK0); Cardiolipin synthase (CRLS1, Q9UJA2); Glycerol-3-phosphate acyltransferase

Genes in the diagram
GPAM

Metabolites
CDP-DG(i-19:0/i-21:0); Coenzyme A; Cytidine monophosphate; Cytidine triphosphate; Dihydroxyacetone phosphate; Glycerol 3-phosphate; Hydrogen Ion; LysoPA(8:0/0:0); NAD; NADH; Octanoyl-CoA; PA(8:0/13:0); PG(16:0/16:0); Phosphate; Pyrophosphate; Tridecanoyl-CoA; Water

References
PMID 16678169, PMID 21173190, PMID 22409430, PMID 18238778, PMID 24549054, PMID 7772607, PMID 14702039, PMID 17974005